Gut microbiome atlas model msp_1244: Amino sugar and nucleotide sugar metabolism
Organism: Collinsella aerofaciens (metagenomic species pangenome msp_1244)
13 reactions.
The model file names no subsystems; reactions are grouped by the subsystem or pathway that their identifiers have in BiGG, VMH, KEGG or MetaCyc, so a group may be only a fragment of its pathway.

1. ATP:N-acetyl-D-glucosamine 6-phosphotransferase, EC 2.7.1.59
   ATP + N-Acetyl-D-glucosamine -> ADP + N-Acetyl-D-glucosamine 6-phosphate  (cytosol)

2. N-Acetyl-D-glucosamine-6-phosphate amidohydrolase, EC 3.5.1.25
   H2O + N-Acetyl-D-glucosamine 6-phosphate -> Acetate + D-Glucosamine phosphate  (cytosol)

3. D-Glucosamine-6-phosphate ketol-isomerase(deaminating), EC 3.5.99.6
   H2O + D-Glucosamine phosphate <-> NH3 + D-fructose-6-phosphate  (cytosol)

4. D-Glucosamine 1-phosphate 1,6-phosphomutase, EC 5.4.2.10, 5.4.2.2
   D-Glucosamine1-phosphate <-> D-Glucosamine phosphate  (cytosol)

5. ATP:D-glucosamine phosphotransferase, EC 2.7.1.1, 2.7.1.8
   ATP + GLUM -> ADP + D-Glucosamine phosphate  (cytosol)

6. UDP-N-acetyl-D-mannosamine:NAD+ 1-oxidoreductase, EC 1.1.1.-
   H2O + 2 NAD + UDP-N-acetyl-D-mannosamine -> 2 NADH + 3 H+ + UDP-N-acetyl-D-mannosaminouronate  (cytosol)

7. Acetyl-CoA:D-glucosamine-1-phosphate N-acetyltransferase, EC 2.3.1.157, 2.3.1.4
   Acetyl-CoA + D-Glucosamine1-phosphate -> CoA + H+ + N-Acetyl-D-glucosamine1-phosphate  (cytosol)

8. UTP:N-acetyl-alpha-D-glucosamine-1-phosphate uridylyltransferase, EC 2.7.7.23
   UTP + N-Acetyl-D-glucosamine1-phosphate <-> PPi + UDP-N-acetylglucosamine  (cytosol)

9. Phosphoenolpyruvate:UDP-N-acetyl-D-glucosamine, EC 2.5.1.7
   UDP-N-acetylglucosamine + Phosphoenolpyruvate <-> Phosphate + H+ + UDP-N-acetylglucosamine enolpyruvate  (cytosol)

10. UDP-N-acetylmuramate:NADP+ oxidoreductase, EC 1.1.1.158
   NADH + H+ + UDP-N-acetylglucosamine enolpyruvate -> NAD + UDP-MurNAc  (cytosol)

11. UDP-N-acetylmuramate:NADP+ oxidoreductase, EC 1.1.1.158
   NADPH + H+ + UDP-N-acetylglucosamine enolpyruvate -> NADP + UDP-MurNAc  (cytosol)

12. Protein-N(pai)-phosphohistidine:sugar N(pai)-phosphotransferase, EC 2.7.1.69
   N-Acetylmuramate + Protein N-pros-phosphohistidine <-> Protein histidine + MurNAc 6-phosphate  (cytosol)

13. N-acetylmuramate 6-phosphate hydrolase, EC 4.2.1.126
   H2O + MurNAc 6-phosphate -> D-Lactate + N-Acetyl-D-glucosamine 6-phosphate  (cytosol)